Metabolite Repair in an organism or community that the file does not name
Subsystem of SRR9274601.asm1 (Gibbons-Lab/2021_microbiome_course_data), a genome-scale metabolic model of an organism or community that the file does not name. It holds 8 reactions and 2 genes.
The model file names no subsystems; reactions are grouped by the subsystem or pathway that their identifiers have in BiGG, VMH, KEGG or MetaCyc, so a group may be only a fragment of its pathway.

1. NADH hydratase (NADHHR)
   H2O + NADH -> (R)-NADHX  (cytosol)
   Genes: k141_237_5 (can also be spontaneous)

2. NADHX epimerase (NADHXE)
   Adenosine 5'-(3-{5-[(2S)-5-carbamoyl-2-hydroxy-3,4-dihydropyridin-1-yl]-5-deoxy-?-D-ribofuranosyl} dihydrogen diphosphate) <-> (R)-NADHX  (cytosol)
   Genes: k141_104_39

3. NADH hydratase (NADHHS)
   H2O + NADH -> Adenosine 5'-(3-{5-[(2S)-5-carbamoyl-2-hydroxy-3,4-dihydropyridin-1-yl]-5-deoxy-?-D-ribofuranosyl} dihydrogen diphosphate)  (cytosol)
   Genes: k141_237_5 (can also be spontaneous)

4. NADHX dehydratase (NADHXD)
   ADP + Adenosine 5'-(3-{5-[(2S)-5-carbamoyl-2-hydroxy-3,4-dihydropyridin-1-yl]-5-deoxy-?-D-ribofuranosyl} dihydrogen diphosphate) -> AMP + H+ + NADH + Phosphate  (cytosol)
   Genes: k141_104_39

5. NADPH hydratase (NADPHHR)
   H2O + NADPH -> (R)-NADPHX  (cytosol)
   Genes: k141_237_5 (can also be spontaneous)

6. NADPHX epimerase (NADPHXE)
   (R)-NADPHX <-> (S)-NADPHX  (cytosol)
   Genes: k141_104_39

7. NADPHX dehydratase (NADPHXD)
   ADP + (S)-NADPHX -> AMP + H+ + NADPH + Phosphate  (cytosol)
   Genes: k141_104_39

8. NADPH hydratase (NADPHHS)
   H2O + NADPH -> (S)-NADPHX  (cytosol)
   Genes: k141_237_5 (can also be spontaneous)